One subsystem of 2702.518 (emmamglass/bacterialvaginosis_interactions), a genome-scale metabolic model of Gardnerella vaginalis: 3 reactions and 3 genes.
The model file names no subsystems; reactions are grouped by the subsystem or pathway that their identifiers have in BiGG, VMH, KEGG or MetaCyc, so a group may be only a fragment of its pathway.
The model names genes by KEGG entries, such as gvg:HMPREF0421_20896. These are probably homologs, not this organism's own genes.

1. Acetolactate Synthase, EC 2.2.1.6
   Pyruvate + H+ + 2-Oxobutyrate <-> CO2 + 2-Aceto-2-hydroxybutanoate  (cytosol)
   Genes: gvg:HMPREF0421_20896

2. (S)-2-acetolactate pyruvate-lyase (carboxylating), EC 2.2.1.6, 4.1.3.18
   2 Pyruvate + H+ -> CO2 + (2S)-2-hydroxy-2-methyl-3-oxobutanoate  (cytosol)
   Genes: gvg:HMPREF0421_20896

3. Valine--Pyruvate Aminotransferase, EC 2.6.1.66
   Pyruvate + L-Valine <-> L-Alanine + 3-Methyl-2-oxobutanoate  (cytosol)
   Genes: gvg:HMPREF0421_20798 or gvh:HMPREF9231_0108

Genes: gvg:HMPREF0421_20896, gvg:HMPREF0421_20798, gvh:HMPREF9231_0108

Subsystem: Valine, leucine and isoleucine biosynthesis